One subsystem of AGORA2 Shigella flexneri K 227, a genome-scale metabolic model of Shigella flexneri K 227, version 2.01: 8 reactions and 10 genes.

1. Alanine Racemase, EC 5.1.1.1
   L-alanine <-> D-alanine  (cytosol)
   Genes: 766147.3.3938.peg

2. D-alanine--D-alanine ligase (EC 6.3.2.4)
   2 D-alanine + ATP -> ADP + D-Alanyl-D-alanine + H+ + phosphate  (cytosol)

3. Argininosuccinate Lyase, EC 4.3.2.1
   N(omega)-(L-Arginino)succinate <-> L-arginine + Fumarate  (cytosol)
   Genes: 766147.3.1295_25.peg or 766147.3.4050_26.peg

4. Argininosuccinate Synthase, EC 6.3.4.5
   L-aspartate + ATP + L-citrulline -> AMP + N(omega)-(L-Arginino)succinate + H+ + Diphosphate  (cytosol)
   Genes: 766147.3.3773_23.peg

5. Asparagine Synthase (Glutamine-Hydrolysing), EC 6.3.5.4
   L-aspartate + ATP + L-glutamine + H2O -> AMP + L-asparagine + L-glutamate + H+ + Diphosphate  (cytosol)
   Genes: 766147.3.868_11.peg

6. L-Asparagine Amidohydrolase / Cyanoamino Acid Metabolism / Nitrogen Metabolism Ec:3.5.1.1 Ec:3.5.1.38
   L-asparagine + H2O -> L-aspartate + Ammonium  (cytosol)
   Genes: 766147.3.1775_16.peg or 766147.3.3706_15.peg or 766147.3.3707_15.peg

7. asparagine synthetase, EC 6.3.1.1
   L-aspartate + ATP + Ammonium -> AMP + L-asparagine + H+ + Diphosphate  (cytosol)
   Genes: 766147.3.4406.peg

8. L-aspartase, EC 4.3.1.1
   L-aspartate -> Fumarate + Ammonium  (cytosol)
   Genes: SFK227_RS19095

Subsystem: Alanine and aspartate metabolism